A KEGG organism pathway
Organism: Rhodococcus opacus PD630 (Prokaryotes > Bacteria > Actinomycetota > Rhodococcus) (part 10 of 13)
Genes are placed on KEGG's reference pathway by orthology. The organism may not use every step.

## Further reactions
* Folate <=> Tetrahydrofolate. Tetrahydrofolate + 2 NAD+ <=> Folate + 2 NADH + 2 H+ (R00937, EC 1.5.1.3). Catalysed by dihydrofolate reductase: Pd630_LPD06431.
* Tetrahydrofolate <=> 10-Formyltetrahydrofolate. 10-Formyltetrahydrofolate + H2O <=> Formate + Tetrahydrofolate (R00944, EC 3.5.1.10). Catalysed by formyltetrahydrofolate deformylase: Pd630_LPD05979, Pd630_LPD06275.
* Folinic acid <=> 5,10-Methenyltetrahydrofolate. ATP + Folinic acid + H+ <=> ADP + Orthophosphate + 5,10-Methenyltetrahydrofolate (R02301, EC 6.3.3.2). Catalysed by 5-formyltetrahydrofolate cyclo-ligase: Pd630_LPD02231.
* Tetrahydrofolate <=> 10-Formyltetrahydrofolate. L-Methionyl-tRNA + 10-Formyltetrahydrofolate <=> Tetrahydrofolate + N-Formylmethionyl-tRNA (R03940, EC 2.1.2.9). Catalysed by methionyl-tRNA formyltransferase: Pd630_LPD01218, Pd630_LPD03909.
* Tetrahydrofolate <=> 5,10-Methenyltetrahydrofolate. 5'-Phosphoribosylglycinamide + 5,10-Methenyltetrahydrofolate + H2O <=> 5'-Phosphoribosyl-N-formylglycinamide + Tetrahydrofolate (R04326, EC 2.1.2.2). Catalysed by phosphoribosylglycinamide formyltransferase 1: Pd630_LPD02177.
* Folate <=> Tetrahydrofolate. Tetrahydrofolate + 2 NADP+ <=> Folate + 2 NADPH + 2 H+ (R00940, EC 1.5.1.3). Catalysed by dihydrofolate reductase: Pd630_LPD06431.
* Dihydrofolate <=> Folate. Dihydrofolate + NADP+ <=> Folate + NADPH + H+ (R02236, EC 1.5.1.3). Catalysed by dihydrofolate reductase: Pd630_LPD06431.
* L-Methionine <=> Methanethiol. O-Acetyl-L-homoserine + Methanethiol <=> L-Methionine + Acetate (R00651, EC 2.5.1.49). Catalysed by O-acetylhomoserine (thiol)-lyase: Pd630_LPD01586, Pd630_LPD02888, Pd630_LPD05927.
* Methanethiol <=> Hydrogen sulfide. Methanethiol + Oxygen + H2O <=> Hydrogen sulfide + Formaldehyde + Hydrogen peroxide (R01851, EC 1.8.3.4). Catalysed by methanethiol oxidase: Pd630_LPD04662.
* Thiosulfate <=> Sulfite. Thiosulfate + Cyanide ion <=> Sulfite + Thiocyanate (R01931, EC 2.8.1.1). Catalysed by thiosulfate/3-mercaptopyruvate sulfurtransferase: Pd630_LPD01366, Pd630_LPD01985, Pd630_LPD02948, Pd630_LPD04410.
* Adenylyl sulfate <=> P1,P4-Bis(5'-adenosyl)tetraphosphate. Adenylyl sulfate + ATP <=> Sulfate + P1,P4-Bis(5'-adenosyl)tetraphosphate (R01618, EC 2.7.7.53). Catalysed by ATP adenylyltransferase: Pd630_LPD03505.
* AMP <=> Adenosine. ATP + Adenosine <=> ADP + AMP (R00185, EC 2.7.1.20). Catalysed by adenosine kinase: Pd630_LPD05236.
* Adenosine <=> Adenine. Adenosine + H2O <=> Adenine + D-Ribose (R01245, EC 3.2.2.1). Catalysed by purine nucleosidase: Pd630_LPD03983.
* Adenosine <=> Adenine. Adenosine + Orthophosphate <=> Adenine + alpha-D-Ribose 1-phosphate (R01561, EC 2.4.2.1). Catalysed by purine-nucleoside phosphorylase: Pd630_LPD02913; purine-nucleoside/S-methyl-5'-thioadenosine phosphorylase / adenosine deaminase: Pd630_LPD05179.
* AMP <=> Adenine. AMP + Diphosphate <=> Adenine + 5-Phospho-alpha-D-ribose 1-diphosphate (R00190, EC 2.4.2.7). Catalysed by adenine phosphoribosyltransferase: Pd630_LPD03525.
* P1,P4-Bis(5'-adenosyl)tetraphosphate <=> ADP. ADP + ATP <=> Orthophosphate + P1,P4-Bis(5'-adenosyl)tetraphosphate (R00126, EC 2.7.7.53). Catalysed by ATP adenylyltransferase: Pd630_LPD03505.
* ATP <=> AMP. ATP + H2O <=> AMP + Diphosphate (R00087, EC 3.6.1.9). Catalysed by nucleoside triphosphate diphosphatase: Pd630_LPD02377.
* ATP <=> 3',5'-Cyclic AMP. ATP <=> 3',5'-Cyclic AMP + Diphosphate (R00089, EC 4.6.1.1). Catalysed by adenylate cyclase: Pd630_LPD01601, Pd630_LPD01689, Pd630_LPD06112, Pd630_LPD06366.
* 3',5'-Cyclic AMP <=> AMP. 3',5'-Cyclic AMP + H2O <=> AMP (R00191, EC 3.1.4.53). Catalysed by 3',5'-cyclic-AMP phosphodiesterase: Pd630_LPD04753, Pd630_LPD05803.
* dATP <=> dADP. dATP + Pyruvate <=> dADP + Phosphoenolpyruvate (R01138, EC 2.7.1.40). Catalysed by pyruvate kinase: Pd630_LPD01312, Pd630_LPD01918, Pd630_LPD03630, Pd630_LPD05099, Pd630_LPD06793.
* dADP <=> dAMP. ATP + dAMP <=> ADP + dADP (R01547, EC 2.7.4.3). Catalysed by adenylate kinase: Pd630_LPD02796, Pd630_LPD03661.
* dAMP <=> Deoxyadenosine. dAMP + H2O <=> Deoxyadenosine + Orthophosphate (R02088, EC 3.1.3.5). Catalysed by 5'-nucleotidase: Pd630_LPD00525; 5'-nucleotidase: Pd630_LPD06415.
* Deoxyadenosine <=> Deoxyinosine. Deoxyadenosine + H2O <=> Deoxyinosine + Ammonia (R02556, EC 3.5.4.4). Catalysed by adenosine deaminase: Pd630_LPD02902.
* Deoxyadenosine <=> Adenine. Deoxyadenosine + Orthophosphate <=> Adenine + 2-Deoxy-D-ribose 1-phosphate (R02557, EC 2.4.2.1). Catalysed by purine-nucleoside phosphorylase: Pd630_LPD02913.
* Dimethyl sulfone <=> Methanesulfonic acid. Dimethyl sulfone + 2 Reduced FMN + 2 Oxygen <=> Methanesulfonic acid + Formaldehyde + 2 FMN + 2 H2O (R10203, EC 1.14.14.35). Catalysed by dimethylsulfone monooxygenase: Pd630_LPD05928, Pd630_LPD06640.
* Methanesulfonic acid <=> Sulfite. Methanesulfonic acid + NADH + H+ + Oxygen <=> Formaldehyde + NAD+ + Sulfite + H2O (R09513, EC 1.14.13.111). Catalysed by toluene monooxygenase system ferredoxin subunit: Pd630_LPD03570; toluene monooxygenase electron transfer component: Pd630_LPD03567.
* Methanesulfonic acid <=> Sulfite. Methanesulfonic acid + Reduced FMN + Oxygen <=> FMN + Sulfite + H2O + Formaldehyde (R10206, EC 1.14.14.34, 1.14.14.5). Catalysed by FMN reductase: Pd630_LPD05915; alkanesulfonate monooxygenase: Pd630_LPD04808, Pd630_LPD06636.
* Methanethiol <=> Dimethyl sulfide. S-Adenosyl-L-methionine + Methanethiol <=> S-Adenosyl-L-homocysteine + Dimethyl sulfide (R11546, EC 2.1.1.334). Catalysed by methanethiol S-methyltransferase: Pd630_LPD05789.
* Cob(I)yrinate a,c diamide <=> Adenosyl cobyrinate a,c diamide. Cob(I)yrinate a,c diamide + ATP <=> Adenosyl cobyrinate a,c diamide + Triphosphate (R05220, EC 2.5.1.17). Catalysed by cob(I)alamin adenosyltransferase: Pd630_LPD05598; cob(I)alamin adenosyltransferase: Pd630_LPD03275.
* 1-(5'-Phosphoribosyl)-5-amino-4-imidazolecarboxamide <=> 5-Amino-4-imidazolecarboxyamide. 1-(5'-Phosphoribosyl)-5-amino-4-imidazolecarboxamide + Diphosphate <=> 5-Amino-4-imidazolecarboxyamide + 5-Phospho-alpha-D-ribose 1-diphosphate (R04378, EC 2.4.2.7). Catalysed by adenine phosphoribosyltransferase: Pd630_LPD03525.
* Inosine <=> Hypoxanthine. Inosine + H2O <=> Hypoxanthine + D-Ribose (R01770, EC 3.2.2.1). Catalysed by purine nucleosidase: Pd630_LPD03983.
* Hypoxanthine <=> Adenine. Adenine + H2O <=> Hypoxanthine + Ammonia (R01244, EC 3.5.4.2). Catalysed by adenine deaminase: Pd630_LPD02666.
* Hypoxanthine <=> Deoxyinosine. Deoxyinosine + Orthophosphate <=> Hypoxanthine + 2-Deoxy-D-ribose 1-phosphate (R02748, EC 2.4.2.1). Catalysed by purine-nucleoside phosphorylase: Pd630_LPD02913.
* IMP <=> Hypoxanthine. IMP + Diphosphate <=> Hypoxanthine + 5-Phospho-alpha-D-ribose 1-diphosphate (R01132, EC 2.4.2.8). Catalysed by hypoxanthine phosphoribosyltransferase: Pd630_LPD00855.
* IMP <=> GMP. IMP + Ammonia + NADP+ <=> GMP + NADPH + H+ (R01134, EC 1.7.1.7). Catalysed by GMP reductase: Pd630_LPD03992.
* Dimethylallyl diphosphate <=> tRNA containing 6-isopentenyladenosine. Dimethylallyl diphosphate + tRNA adenine <=> Diphosphate + tRNA containing 6-isopentenyladenosine (R01122, EC 2.5.1.75). Catalysed by tRNA dimethylallyltransferase: Pd630_LPD03395.
* 3-Methyl-2-oxobutanoic acid <=> L-Valine. L-Valine + Pyruvate <=> 3-Methyl-2-oxobutanoic acid + L-Alanine (R01215, EC 2.6.1.66). Catalysed by alanine-synthesizing transaminase: Pd630_LPD02037.
* 3-Methyl-2-oxobutanoic acid <=> L-Valine. L-Valine + H2O + NAD+ <=> 3-Methyl-2-oxobutanoic acid + Ammonia + NADH + H+ (R01434, EC 1.4.1.23). Catalysed by valine dehydrogenase (NAD+): Pd630_LPD05767.
* 3-Methyl-2-oxobutanoic acid <=> [Dihydrolipoyllysine-residue (2-methylpropanoyl)transferase] S-(2-methylpropanoyl)dihydrolipoyllysine. 3-Methyl-2-oxobutanoic acid + Enzyme N6-(lipoyl)lysine <=> [Dihydrolipoyllysine-residue (2-methylpropanoyl)transferase] S-(2-methylpropanoyl)dihydrolipoyllysine + CO2 (R01701, EC 1.2.4.4). Catalysed by 2-oxoisovalerate dehydrogenase E1 component subunit alpha: Pd630_LPD05715, Pd630_LPD07581, Pd630_LPD07699, Pd630_LPD16178; 2-oxoisovalerate dehydrogenase E1 component subunit beta: Pd630_LPD05716, Pd630_LPD07580, Pd630_LPD07698, Pd630_LPD16179; 2-oxoisovalerate dehydrogenase E1 component: Pd630_LPD04416, Pd630_LPD07558.
* 2-Oxobutanoate <=> 2-(alpha-Hydroxypropyl)thiamine diphosphate. 2-Oxobutanoate + Thiamin diphosphate <=> 2-(alpha-Hydroxypropyl)thiamine diphosphate + CO2 (R10996, EC 1.2.4.4). Catalysed by 2-oxoisovalerate dehydrogenase E1 component subunit alpha: Pd630_LPD05715, Pd630_LPD07581, Pd630_LPD07699, Pd630_LPD16178; 2-oxoisovalerate dehydrogenase E1 component subunit beta: Pd630_LPD05716, Pd630_LPD07580, Pd630_LPD07698, Pd630_LPD16179; 2-oxoisovalerate dehydrogenase E1 component: Pd630_LPD04416, Pd630_LPD07558.
* 2-(alpha-Hydroxypropyl)thiamine diphosphate <=> Enzyme N6-(S-propyldihydrolipoyl)lysine. 2-(alpha-Hydroxypropyl)thiamine diphosphate + Enzyme N6-(lipoyl)lysine <=> Enzyme N6-(S-propyldihydrolipoyl)lysine + Thiamin diphosphate (R10997, EC 1.2.4.4). Catalysed by 2-oxoisovalerate dehydrogenase E1 component subunit alpha: Pd630_LPD05715, Pd630_LPD07581, Pd630_LPD07699, Pd630_LPD16178; 2-oxoisovalerate dehydrogenase E1 component subunit beta: Pd630_LPD05716, Pd630_LPD07580, Pd630_LPD07698, Pd630_LPD16179; 2-oxoisovalerate dehydrogenase E1 component: Pd630_LPD04416, Pd630_LPD07558.
* (S)-3-Methyl-2-oxopentanoic acid <=> [Dihydrolipoyllysine-residue (2-methylpropanoyl)transferase] S-(2-methylbutanoyl)dihydrolipoyllysine. (S)-3-Methyl-2-oxopentanoic acid + Enzyme N6-(lipoyl)lysine <=> [Dihydrolipoyllysine-residue (2-methylpropanoyl)transferase] S-(2-methylbutanoyl)dihydrolipoyllysine + CO2 (R04225, EC 1.2.4.4). Catalysed by 2-oxoisovalerate dehydrogenase E1 component subunit alpha: Pd630_LPD05715, Pd630_LPD07581, Pd630_LPD07699, Pd630_LPD16178; 2-oxoisovalerate dehydrogenase E1 component subunit beta: Pd630_LPD05716, Pd630_LPD07580, Pd630_LPD07698, Pd630_LPD16179; 2-oxoisovalerate dehydrogenase E1 component: Pd630_LPD04416, Pd630_LPD07558.
* (S)-2-Methylbutanoyl-CoA <=> [Dihydrolipoyllysine-residue (2-methylpropanoyl)transferase] S-(2-methylbutanoyl)dihydrolipoyllysine. (S)-2-Methylbutanoyl-CoA + Enzyme N6-(dihydrolipoyl)lysine <=> CoA + [Dihydrolipoyllysine-residue (2-methylpropanoyl)transferase] S-(2-methylbutanoyl)dihydrolipoyllysine (R03174, EC 2.3.1.168). Catalysed by 2-oxoisovalerate dehydrogenase E2 component (dihydrolipoyl transacylase): Pd630_LPD05717, Pd630_LPD07579, Pd630_LPD07697, Pd630_LPD16181.
* D-Fructose <=> D-Fructose 6-phosphate. ATP + D-Fructose <=> ADP + D-Fructose 6-phosphate (R00760, EC 2.7.1.4). Catalysed by fructokinase: Pd630_LPD06971.
* D-Fructose 1-phosphate <=> Glycerone phosphate. D-Fructose 1-phosphate <=> Glycerone phosphate + D-Glyceraldehyde (R02568, EC 4.1.2.13). Catalysed by fructose-bisphosphate aldolase, class II: Pd630_LPD01893, Pd630_LPD02120.
* D-Fructose 1-phosphate <=> D-Fructose 1,6-bisphosphate. ATP + D-Fructose 1-phosphate <=> ADP + D-Fructose 1,6-bisphosphate (R13203, EC 2.7.1.56). Catalysed by 1-phosphofructokinase: Pd630_LPD03404.
* D-Fructose <=> D-Fructose 1-phosphate. Protein N(pi)-phospho-L-histidine + D-Fructose <=> Protein histidine + D-Fructose 1-phosphate (R03232, EC 2.7.1.202). Catalysed by fructose PTS system EIIBC or EIIC component: Pd630_LPD03403.
* alpha-D-Glucose <=> beta-D-Glucose (R01602, EC 5.1.3.3). Catalysed by aldose 1-epimerase: Pd630_LPD01513.
* beta-D-Glucose <=> beta-D-Glucose 6-phosphate. ATP + beta-D-Glucose <=> ADP + beta-D-Glucose 6-phosphate (R01600, EC 2.7.1.2). Catalysed by glucokinase: Pd630_LPD00703, Pd630_LPD01708, Pd630_LPD05212, Pd630_LPD05478.
* beta-D-Glucose <=> beta-D-Glucose 6-phosphate. Polyphosphate + beta-D-Glucose <=> Polyphosphate + beta-D-Glucose 6-phosphate (R02187, EC 2.7.1.63). Catalysed by polyphosphate glucokinase: Pd630_LPD03447.
* alpha-D-Glucose 6-phosphate <=> alpha-D-Glucose. Protein N(pi)-phospho-L-histidine + D-Glucose <=> Protein histidine + alpha-D-Glucose 6-phosphate (R02738, EC 2.7.1.199). Catalysed by sugar PTS system EIIA component: Pd630_LPD05690.
* CTP <=> CMP. CTP + H2O <=> CMP + Diphosphate (R00515, EC 3.6.1.9, 3.6.1.-). Catalysed by nucleoside triphosphate diphosphatase: Pd630_LPD02377; nucleoside triphosphate pyrophosphatase: Pd630_LPD02953.
* CMP <=> Cytidine. CMP + H2O <=> Cytidine + Orthophosphate (R00511, EC 3.1.3.5). Catalysed by 5'-nucleotidase: Pd630_LPD00525; 5'-nucleotidase: Pd630_LPD06415.
* Cytidine <=> Uridine. Cytidine + H2O <=> Uridine + Ammonia (R01878, EC 3.5.4.5). Catalysed by cytidine deaminase: Pd630_LPD02900.
* Uracil <=> Cytosine. Cytosine + H2O <=> Uracil + Ammonia (R00974, EC 3.5.4.1). Catalysed by cytosine/creatinine deaminase: Pd630_LPD01672.
* Barbiturate <=> 3-Oxo-3-ureidopropanoate. Barbiturate + H2O <=> 3-Oxo-3-ureidopropanoate (R02139, EC 3.5.2.1). Catalysed by barbiturase: Pd630_LPD01826.
* 3-Oxo-3-ureidopropanoate <=> Malonate. 3-Oxo-3-ureidopropanoate + H2O <=> Malonate + Urea (R07629, EC 3.5.1.95). Catalysed by ureidomalonase: Pd630_LPD01827.
* CDP <=> CMP. ATP + CMP <=> ADP + CDP (R00512, EC 2.7.4.25). Catalysed by CMP/dCMP kinase: Pd630_LPD05009.
* dCTP <=> dUTP. dCTP + H2O <=> dUTP + Ammonia (R02325, EC 3.5.4.13). Catalysed by dCTP deaminase: Pd630_LPD01952.
* dUDP <=> dUMP. ATP + dUMP <=> ADP + dUDP (R02098, EC 2.7.4.9). Catalysed by dTMP kinase: Pd630_LPD02987.
* L-3-Aminobutyryl-CoA <=> Crotonoyl-CoA. L-3-Aminobutyryl-CoA <=> Crotonoyl-CoA + Ammonia (R03030, EC 4.3.1.14). Catalysed by 3-aminobutyryl-CoA ammonia-lyase: Pd630_LPD04266.
* Cadaverine <=> 5-Aminopentanal. Cadaverine + H2O + Oxygen <=> 5-Aminopentanal + Ammonia + Hydrogen peroxide (R06740, EC 1.4.3.21). Catalysed by primary-amine oxidase: Pd630_LPD02195, Pd630_LPD06835, Pd630_LPD06996.
* L-Serine <=> Dehydroalanine. L-Serine <=> Dehydroalanine + H2O (R00590, EC 4.3.1.17). Catalysed by L-serine dehydratase: Pd630_LPD00230, Pd630_LPD05989, Pd630_LPD07167.
* L-Serine <=> L-Cysteine. L-Serine + Hydrogen sulfide <=> L-Cysteine + H2O (R00891, EC 4.2.1.22). Catalysed by cystathionine beta-synthase: Pd630_LPD02470, Pd630_LPD04811, Pd630_LPD16016.
* L-Serine <=> 5,10-Methylenetetrahydromethanopterin. L-Serine + 5,6,7,8-Tetrahydromethanopterin <=> 5,10-Methylenetetrahydromethanopterin + Glycine + H2O (R09099, EC 2.1.2.1). Catalysed by glycine hydroxymethyltransferase: Pd630_LPD02486, Pd630_LPD05981, Pd630_LPD07166.
* D-Glycerate <=> 2-Hydroxy-3-oxopropanoate. D-Glycerate + NAD+ <=> 2-Hydroxy-3-oxopropanoate + NADH + H+ (R01745, EC 1.1.1.60). Catalysed by 2-hydroxy-3-oxopropionate reductase: Pd630_LPD06802, Pd630_LPD14037.
* D-Glycerate <=> 2-Hydroxy-3-oxopropanoate. D-Glycerate + NADP+ <=> 2-Hydroxy-3-oxopropanoate + NADPH + H+ (R01747, EC 1.1.1.60). Catalysed by 2-hydroxy-3-oxopropionate reductase: Pd630_LPD06802, Pd630_LPD14037.
* Uroporphyrinogen I <=> Coproporphyrinogen I. Uroporphyrinogen I <=> Coproporphyrinogen I + 4 CO2 (R04972, EC 4.1.1.37). Catalysed by uroporphyrinogen decarboxylase: Pd630_LPD03483.
* Protoporphyrin <=> Magnesium protoporphyrin. ATP + Protoporphyrin + Magnesium cation + H2O <=> ADP + Orthophosphate + Magnesium protoporphyrin + 2 H+ (R03877, EC 6.6.1.1). Catalysed by magnesium chelatase subunit D: Pd630_LPD03274; magnesium chelatase subunit I: Pd630_LPD02187.
* Heme <=> Heme O. Heme + H2O + trans,trans-Farnesyl diphosphate <=> Heme O + Diphosphate (R07411, EC 2.5.1.141). Catalysed by heme o synthase: Pd630_LPD03934.
* Heme O <=> Heme A. Heme O + H2O + 2 Acceptor <=> Heme A + 2 Reduced acceptor (R07412, EC 1.17.99.9). Catalysed by heme a synthase: Pd630_LPD03937.
* Heme <=> Biliverdin. Heme + 6 Reduced ferredoxin + 3 Oxygen + 6 H+ <=> Biliverdin + Fe2+ + CO + 6 Oxidized ferredoxin + 3 H2O (R11579, EC 1.14.15.20). Catalysed by heme oxygenase (biliverdin-producing, ferredoxin): Pd630_LPD04967.
* Hydroxyproline <=> L-1-Pyrroline-3-hydroxy-5-carboxylate. Hydroxyproline + NAD+ <=> L-1-Pyrroline-3-hydroxy-5-carboxylate + NADH + H+ (R03291, EC 1.5.1.2). Catalysed by pyrroline-5-carboxylate reductase: Pd630_LPD06237.
* Hydroxyproline <=> L-1-Pyrroline-3-hydroxy-5-carboxylate. Hydroxyproline + NADP+ <=> L-1-Pyrroline-3-hydroxy-5-carboxylate + NADPH + H+ (R03293, EC 1.5.1.2). Catalysed by pyrroline-5-carboxylate reductase: Pd630_LPD06237.
* L-Proline <=> D-Proline (R01255, EC 5.1.1.4). Catalysed by proline racemase: Pd630_LPD01018, Pd630_LPD01817.
* alpha-D-Ribose 1-phosphate <=> D-Ribose 5-phosphate (R01057, EC 5.4.2.2). Catalysed by phosphoglucomutase: Pd630_LPD03080.
* UMP <=> UTP. UTP + H2O <=> UMP + Diphosphate (R00662, EC 3.6.1.9, 3.6.1.-). Catalysed by nucleoside triphosphate diphosphatase: Pd630_LPD02377; nucleoside triphosphate pyrophosphatase: Pd630_LPD02953.
* UMP <=> Uridine. UMP + H2O <=> Uridine + Orthophosphate (R00963, EC 3.1.3.5). Catalysed by 5'-nucleotidase: Pd630_LPD00525; 5'-nucleotidase: Pd630_LPD06415.
* UMP <=> Uracil. UMP + Diphosphate <=> Uracil + 5-Phospho-alpha-D-ribose 1-diphosphate (R00966, EC 2.4.2.9). Catalysed by uracil phosphoribosyltransferase: Pd630_LPD02911, Pd630_LPD04287; pyrimidine operon attenuation protein / uracil phosphoribosyltransferase: Pd630_LPD03890.
* Thiamin diphosphate <=> Thiamin monophosphate. Thiamin diphosphate + H2O <=> Thiamin monophosphate + Orthophosphate (R00615, EC 3.6.1.-). Catalysed by ribosome biogenesis GTPase / thiamine phosphate phosphatase: Pd630_LPD00510, Pd630_LPD03001.
* Thiamin diphosphate <=> Thiamin triphosphate. Thiamin diphosphate + ADP <=> Thiamin triphosphate + AMP (R11319, EC 2.7.4.3). Catalysed by adenylate kinase: Pd630_LPD02796, Pd630_LPD03661.
* 1-Phosphatidyl-D-myo-inositol <=> Inositol 1-phosphate. 1-Phosphatidyl-D-myo-inositol + H2O <=> Inositol 1-phosphate + 1,2-Diacyl-sn-glycerol (R03332, EC 3.1.4.3). Catalysed by phospholipase C: Pd630_LPD06702.
* Inositol 1-phosphate <=> myo-Inositol. Inositol 1-phosphate + H2O <=> myo-Inositol + Orthophosphate (R01185, EC 3.1.3.25). Catalysed by myo-inositol-1(or 4)-monophosphatase: Pd630_LPD03448, Pd630_LPD05116, Pd630_LPD07806.
* myo-Inositol <=> 2,4,6/3,5-Pentahydroxycyclohexanone. myo-Inositol + NAD+ <=> 2,4,6/3,5-Pentahydroxycyclohexanone + NADH + H+ (R01183, EC 1.1.1.18). Catalysed by myo-inositol 2-dehydrogenase / D-chiro-inositol 1-dehydrogenase: Pd630_LPD00236, Pd630_LPD01788, Pd630_LPD01843, Pd630_LPD01847, Pd630_LPD05474.
* 2,4,6/3,5-Pentahydroxycyclohexanone <=> 3D-3,5/4-Trihydroxycyclohexane-1,2-dione. 2,4,6/3,5-Pentahydroxycyclohexanone <=> 3D-3,5/4-Trihydroxycyclohexane-1,2-dione + H2O (R02782, EC 4.2.1.44). Catalysed by inosose dehydratase: Pd630_LPD01842, Pd630_LPD05473, Pd630_LPD05481.
* 3D-3,5/4-Trihydroxycyclohexane-1,2-dione <=> 5-Deoxy-D-glucuronate. 3D-3,5/4-Trihydroxycyclohexane-1,2-dione + H2O <=> 5-Deoxy-D-glucuronate (R08603, EC 3.7.1.22). Catalysed by 3D-(3,5/4)-trihydroxycyclohexane-1,2-dione acylhydrolase (decyclizing): Pd630_LPD01851, Pd630_LPD05472.
* 5-Deoxy-D-glucuronate <=> 2-Deoxy-5-keto-D-gluconic acid (R08503, EC 5.3.1.30). Catalysed by 5-deoxy-glucuronate isomerase: Pd630_LPD05471.
* 1-Phosphatidyl-D-myo-inositol <=> Phosphatidyl-myo-inositol monomannoside. GDP-D-mannose + 1-Phosphatidyl-D-myo-inositol <=> GDP + Phosphatidyl-myo-inositol monomannoside (R12038, EC 2.4.1.345). Catalysed by phosphatidyl-myo-inositol alpha-mannosyltransferase: Pd630_LPD03508.
* Triacylated phosphatidyl-myo-inositol monomannoside <=> Triacylated phosphatidyl-myo-inositol dimannoside. GDP-D-mannose + Triacylated phosphatidyl-myo-inositol monomannoside <=> GDP + Triacylated phosphatidyl-myo-inositol dimannoside (R12041, EC 2.4.1.346). Catalysed by phosphatidyl-myo-inositol dimannoside synthase: Pd630_LPD05218.
* Triacylated phosphatidyl-myo-inositol dimannoside <=> Triacylated phosphatidyl-myo-inositol trimannoside. GDP-D-mannose + Triacylated phosphatidyl-myo-inositol dimannoside <=> GDP + Triacylated phosphatidyl-myo-inositol trimannoside (R11994, EC 2.4.1.-). Catalysed by alpha-1,6-mannosyltransferase: Pd630_LPD00449.
* Phosphatidyl-myo-inositol monomannoside <=> Phosphatidyl-myo-inositol dimannoside. GDP-D-mannose + Phosphatidyl-myo-inositol monomannoside <=> GDP + Phosphatidyl-myo-inositol dimannoside (R12040, EC 2.4.1.346). Catalysed by phosphatidyl-myo-inositol dimannoside synthase: Pd630_LPD05218.
* Menaquinone <=> Menaquinol. Menaquinone + H+ + NADH <=> Menaquinol + NAD+ (R02964, EC 1.6.5.2). Catalysed by NAD(P)H dehydrogenase (quinone): Pd630_LPD03016; NAD(P)H dehydrogenase (quinone): Pd630_LPD00076, Pd630_LPD06317, Pd630_LPD07870.
* 4-Hydroxybenzoate <=> 4-Hydroxybenzaldehyde. 4-Hydroxybenzaldehyde + NAD+ + H2O <=> 4-Hydroxybenzoate + NADH + H+ (R01293, EC 1.2.1.28). Catalysed by benzaldehyde dehydrogenase (NAD): Pd630_LPD06893.
* 4-Hydroxybenzaldehyde <=> 4-Cresol. 4-Cresol + 4 Oxidized azurin + H2O <=> 4-Hydroxybenzaldehyde + 4 Reduced azurin + 4 H+ (R02675, EC 1.17.9.1). Catalysed by 4-cresol dehydrogenase (hydroxylating) flavoprotein subunit: Pd630_LPD07539.
* 4-Hydroxybenzoate <=> 3,4-Dihydroxybenzoate. 4-Hydroxybenzoate + Oxygen + NADPH + H+ <=> 3,4-Dihydroxybenzoate + NADP+ + H2O (R01298, EC 1.14.13.2). Catalysed by p-hydroxybenzoate 3-monooxygenase: Pd630_LPD06764.
* 2-Polyprenyl-6-methoxy-1,4-benzoquinone <=> 2-Polyprenyl-3-methyl-6-methoxy-1,4-benzoquinone. 2-Polyprenyl-6-methoxy-1,4-benzoquinone + S-Adenosyl-L-methionine <=> 2-Polyprenyl-3-methyl-6-methoxy-1,4-benzoquinone + S-Adenosyl-L-homocysteine (R08774). Catalysed by demethylmenaquinone methyltransferase / 2-methoxy-6-polyprenyl-1,4-benzoquinol methylase: Pd630_LPD06166.
* Links Ubiquinol and Ubiquinone. 2 Ubiquinol + Oxygen + 4 H+ <=> 2 Ubiquinone + 2 H2O + 4 H+ (R11325, EC 7.1.1.7). Catalysed by cytochrome bd ubiquinol oxidase subunit I: Pd630_LPD01358; cytochrome bd ubiquinol oxidase subunit II: Pd630_LPD01359.
* meso-2,6-Diaminoheptanedioate <=> UDP-N-acetylmuramoyl-L-alanyl-gamma-D-glutamyl-meso-2,6-diaminopimelate. ATP + UDP-N-acetylmuramoyl-L-alanyl-D-glutamate + meso-2,6-Diaminoheptanedioate <=> ADP + Orthophosphate + UDP-N-acetylmuramoyl-L-alanyl-gamma-D-glutamyl-meso-2,6-diaminopimelate (R02788, EC 6.3.2.13). Catalysed by UDP-N-acetylmuramoyl-L-alanyl-D-glutamate--2,6-diaminopimelate ligase: Pd630_LPD05188, Pd630_LPD05369.
* UDP-N-acetylmuramoyl-L-alanyl-gamma-D-glutamyl-meso-2,6-diaminopimelate <=> UDP-N-acetylmuramoyl-L-alanyl-D-glutamyl-6-carboxy-L-lysyl-D-alanyl-D-alanine. ATP + UDP-N-acetylmuramoyl-L-alanyl-gamma-D-glutamyl-meso-2,6-diaminopimelate + D-Alanyl-D-alanine <=> ADP + Orthophosphate + UDP-N-acetylmuramoyl-L-alanyl-D-glutamyl-6-carboxy-L-lysyl-D-alanyl-D-alanine (R04617, EC 6.3.2.10). Catalysed by UDP-N-acetylmuramoyl-tripeptide--D-alanyl-D-alanine ligase: Pd630_LPD05187.
* UDP-N-acetylmuramoyl-L-alanyl-D-glutamyl-6-carboxy-L-lysyl-D-alanyl-D-alanine <=> Undecaprenyl-diphospho-N-acetylmuramoyl-L-alanyl-D-glutamyl-meso-2,6-diaminopimeloyl-D-alanyl-D-alanine. UDP-N-acetylmuramoyl-L-alanyl-D-glutamyl-6-carboxy-L-lysyl-D-alanyl-D-alanine + di-trans,poly-cis-Undecaprenyl phosphate <=> UMP + Undecaprenyl-diphospho-N-acetylmuramoyl-L-alanyl-D-glutamyl-meso-2,6-diaminopimeloyl-D-alanyl-D-alanine (R05630, EC 2.7.8.13). Catalysed by phospho-N-acetylmuramoyl-pentapeptide-transferase: Pd630_LPD05186.
* Undecaprenyl-diphospho-N-acetylmuramoyl-L-alanyl-D-glutamyl-meso-2,6-diaminopimeloyl-D-alanyl-D-alanine <=> Undecaprenyl-diphospho-N-acetylmuramoyl-(N-acetylglucosamine)-L-alanyl-D-glutamyl-meso-2,6-diaminopimeloyl-D-alanyl-D-alanine. Undecaprenyl-diphospho-N-acetylmuramoyl-L-alanyl-D-glutamyl-meso-2,6-diaminopimeloyl-D-alanyl-D-alanine + UDP-N-acetyl-alpha-D-glucosamine <=> Undecaprenyl-diphospho-N-acetylmuramoyl-(N-acetylglucosamine)-L-alanyl-D-glutamyl-meso-2,6-diaminopimeloyl-D-alanyl-D-alanine + UDP (R05032, EC 2.4.1.227). Catalysed by UDP-N-acetylglucosamine--N-acetylmuramyl-(pentapeptide) pyrophosphoryl-undecaprenol N-acetylglucosamine transferase: Pd630_LPD05183.
* UDP-glucose <=> D-Glucose 1-phosphate. UDP-glucose + H2O <=> UMP + D-Glucose 1-phosphate (R00287, EC 3.6.1.9). Catalysed by nucleoside triphosphate diphosphatase: Pd630_LPD02377.
* Sucrose <=> D-Glucose + D-Fructose. Sucrose + H2O <=> D-Fructose + D-Glucose (R00801, EC 3.2.1.20). Catalysed by alpha-glucosidase: Pd630_LPD00675, Pd630_LPD05508.
* alpha,alpha-Trehalose <=> D-Glucose. alpha,alpha-Trehalose + H2O <=> 2 D-Glucose (R00010, EC 3.2.1.28). Catalysed by alpha,alpha-trehalase: Pd630_LPD04054; alpha,alpha-trehalase: Pd630_LPD01230, Pd630_LPD05377.
* alpha,alpha-Trehalose <=> D-Glucose. alpha,alpha-Trehalose + Orthophosphate <=> D-Glucose + beta-D-Glucose 1-phosphate (R02727, EC 2.4.1.64). Catalysed by alpha,alpha-trehalose phosphorylase: Pd630_LPD02000.
* UDP-glucose <=> alpha,alpha'-Trehalose 6-phosphate. UDP-glucose + alpha-D-Glucose 6-phosphate <=> UDP + alpha,alpha'-Trehalose 6-phosphate (R02737, EC 2.4.1.15). Catalysed by trehalose 6-phosphate synthase: Pd630_LPD01214, Pd630_LPD04099.
* Cellobiose <=> D-Glucose. Cellobiose + H2O <=> 2 D-Glucose (R00306, EC 3.2.1.21). Catalysed by beta-glucosidase: Pd630_LPD07216; beta-glucosidase: Pd630_LPD05127.
* Cellodextrin <=> Cellobiose. Cellodextrin + (n-2) H2O <=> (n-2) D-Glucose + Cellobiose (R02887, EC 3.2.1.21). Catalysed by beta-glucosidase: Pd630_LPD07216; beta-glucosidase: Pd630_LPD05127.
* beta-D-Glucoside <=> D-Glucose. beta-D-Glucoside + H2O <=> D-Glucose + ROH (R03527, EC 3.2.1.21). Catalysed by beta-glucosidase: Pd630_LPD07216; beta-glucosidase: Pd630_LPD05127.
* D-Glucuronolactone <=> D-Glucarate. D-Glucuronolactone + NAD+ + 2 H2O <=> D-Glucarate + NADH + H+ (R02957, EC 1.2.1.3). Catalysed by aldehyde dehydrogenase (NAD+): Pd630_LPD00681, Pd630_LPD01165, Pd630_LPD01705, Pd630_LPD03660, Pd630_LPD04390, Pd630_LPD04419, Pd630_LPD04468, Pd630_LPD04850, Pd630_LPD05931, Pd630_LPD06954, Pd630_LPD06992, Pd630_LPD07237, Pd630_LPD07261, Pd630_LPD07286, Pd630_LPD07385, Pd630_LPD07408, Pd630_LPD07413, Pd630_LPD07429, Pd630_LPD17033.
* D-Glucarate <=> 5-Dehydro-4-deoxy-D-glucarate. D-Glucarate <=> 5-Dehydro-4-deoxy-D-glucarate + H2O (R02752, EC 4.2.1.40). Catalysed by glucarate dehydratase: Pd630_LPD00121, Pd630_LPD00286.
* 5-Dehydro-4-deoxy-D-glucarate <=> 2,5-Dioxopentanoate. 5-Dehydro-4-deoxy-D-glucarate <=> 2,5-Dioxopentanoate + H2O + CO2 (R02279, EC 4.2.1.41). Catalysed by 5-dehydro-4-deoxyglucarate dehydratase: Pd630_LPD00120, Pd630_LPD02306, Pd630_LPD07563.
* 2,5-Dioxopentanoate <=> 2-Oxoglutarate. 2,5-Dioxopentanoate + NAD+ + H2O <=> 2-Oxoglutarate + NADH + H+ (R11768, EC 1.2.1.-). Catalysed by alpha-ketoglutaric semialdehyde dehydrogenase: Pd630_LPD00823, Pd630_LPD01060, Pd630_LPD07487, Pd630_LPD15005.
* D-Glucarate <=> 2-Dehydro-3-deoxy-D-glucarate. D-Glucarate <=> 2-Dehydro-3-deoxy-D-glucarate + H2O (R08056, EC 4.2.1.40). Catalysed by glucarate dehydratase: Pd630_LPD00121, Pd630_LPD00286.

Name of this pathway: Metabolic pathways - Rhodococcus opacus PD630
KEGG pathway roa01100
